D-Glutamine and D-glutamate metabolism in Siansivirga zeaxanthinifaciens CC-SAMT-1
Subsystem of KBase model GCF_000941055.1, a genome-scale metabolic model of Siansivirga zeaxanthinifaciens CC-SAMT-1. It holds 3 reactions and 3 genes.
The model file names no subsystems; reactions are grouped by the subsystem or pathway that their identifiers have in BiGG, VMH, KEGG or MetaCyc, so a group may be only a fragment of its pathway.

- ATP + L-Alanine + UDP-MurNAc => ADP + Phosphate + H+ + UDP-N-acetylmuramoyl-L-alanine in the cytosol. UDP-N-acetylmuramate:L-alanine ligase (ADP-forming) (EC 6.3.2.8), encoded by AW14_RS00095. KEGG R03193.
- ATP + D-Glutamate + UDP-N-acetylmuramoyl-L-alanine => ADP + Phosphate + H+ + UDP-N-acetylmuramoyl-L-alanyl-D-glutamate in the cytosol. UDP-N-acetylmuramoyl-L-alanine:D-glutamate ligase(ADP-forming) (EC 6.3.2.9), encoded by AW14_RS00110. KEGG R02783.
- L-Glutamate <=> D-Glutamate in the cytosol. glutamate racemase (EC 5.1.1.3), encoded by AW14_RS05405. KEGG R00260.